Galactose metabolism in Lactiplantibacillus plantarum
Subsystem of Lactobacillus plantarum 90sk (Tjmoutinho/Lactobacillus), a genome-scale metabolic model of Lactiplantibacillus plantarum. It holds 16 reactions and 20 genes.
The model file names no subsystems; reactions are grouped by the subsystem or pathway that their identifiers have in BiGG, VMH, KEGG or MetaCyc, so a group may be only a fragment of its pathway.

1. UDPglucose 4-epimerase (rxn00214_c), EC 5.1.3.2
   UDP-glucose <-> UDP-galactose  (cytosol)
   Genes: 1590__SBML_DOTKSBML_DOT__peg_._1774 or 1590__SBML_DOTKSBML_DOT__peg_._2384 or 1590__SBML_DOTKSBML_DOT__peg_._2634

2. UDP-D-galactopyranose furanomutase (rxn00358_c), EC 5.4.99.9
   UDP-galactose <-> UDP-D-galacto-1,4-furanose  (cytosol)
   Genes: 1590__SBML_DOTKSBML_DOT__peg_._3033 or 1590__SBML_DOTKSBML_DOT__peg_._3189

3. UTP:alpha-D-galactose-1-phosphate uridylyltransferase (rxn00355_c), EC 2.7.7.10
   UTP + D-Galactose 1-phosphate <-> PPi + UDP-galactose  (cytosol)
   Genes: 1590__SBML_DOTKSBML_DOT__peg_._117 or 1590__SBML_DOTKSBML_DOT__peg_._1775

4. D-Galactose 6-phosphate ketol-isomerase (rxn02318_c), EC 5.3.1.26
   6-Phospho-D-galactose <-> D-Tagatose 6-phosphate  (cytosol)
   Genes: 1590__SBML_DOTKSBML_DOT__peg_._1707

5. UTP:D-Tagatose 6-phosphate 1-phosphotransferase (rxn02316_c), EC 2.7.1.11
   UTP + D-Tagatose 6-phosphate <-> UDP + H+ + D-Tagatose 1,6-biphosphate  (cytosol)
   Genes: 1590__SBML_DOTKSBML_DOT__peg_._3060 or 1590__SBML_DOTKSBML_DOT__peg_._933

6. CTP:D-Tagatose 6-phosphate 1-phosphotransferase (rxn02315_c), EC 2.7.1.11
   CTP + D-Tagatose 6-phosphate <-> H+ + CDP + D-Tagatose 1,6-biphosphate  (cytosol)
   Genes: 1590__SBML_DOTKSBML_DOT__peg_._3060 or 1590__SBML_DOTKSBML_DOT__peg_._933

7. ATP:D-tagatose-6-phosphate 1-phosphotransferase (rxn02314_c), EC 2.7.1.11, 2.7.1.144, 2.7.1.56
   ATP + D-Tagatose 6-phosphate <-> ADP + H+ + D-Tagatose 1,6-biphosphate  (cytosol)
   Genes: 1590__SBML_DOTKSBML_DOT__peg_._2625 or 1590__SBML_DOTKSBML_DOT__peg_._36 or (1590__SBML_DOTKSBML_DOT__peg_._3060 or 1590__SBML_DOTKSBML_DOT__peg_._933) or 1590__SBML_DOTKSBML_DOT__peg_._1773

8. ITP:D-Tagatose 6-phosphate 1-phosphotransferase (rxn02317_c), EC 2.7.1.11
   ITP + D-Tagatose 6-phosphate <-> H+ + IDP + D-Tagatose 1,6-biphosphate  (cytosol)
   Genes: 1590__SBML_DOTKSBML_DOT__peg_._3060 or 1590__SBML_DOTKSBML_DOT__peg_._933

9. Galactitol-1-phosphate:NAD oxidoreductase (rxn03856_c), EC 1.1.1.-, 1.1.1.251
   NAD + Galactitol 1-phosphate <-> NADH + H+ + D-Tagatose 6-phosphate  (cytosol)
   Genes: 1590__SBML_DOTKSBML_DOT__peg_._1716 or 1590__SBML_DOTKSBML_DOT__peg_._1716

10. a-galactosidase (stachyose) (rxn02596_c), EC 3.2.1.22
   H2O + Stachyose -> Galactose + Melitose  (cytosol)
   Genes: 1590__SBML_DOTKSBML_DOT__peg_._1770

11. melibiose galactohydrolase (rxn00817_c), EC 3.2.1.22
   H2O + Melibiose <-> D-Glucose + Galactose  (cytosol)
   Genes: 1590__SBML_DOTKSBML_DOT__peg_._1770

12. ATP:D-galactose 1-phosphotransferase (rxn00808_c), EC 2.7.1.6
   ATP + Galactose <-> ADP + H+ + D-Galactose 1-phosphate  (cytosol)
   Genes: 1590__SBML_DOTKSBML_DOT__peg_._1773

13. Raffinose galactohydrolase (rxn00818_c), EC 3.2.1.22
   H2O + Melitose -> Sucrose + Galactose  (cytosol)
   Genes: 1590__SBML_DOTKSBML_DOT__peg_._1770

14. sucrose glucohydrolase (rxn00575_c), EC 3.2.1.10, 3.2.1.20, 3.2.1.48
   H2O + Sucrose -> D-Glucose + D-Fructose  (cytosol)
   Genes: 1590__SBML_DOTKSBML_DOT__peg_._1619 or 1590__SBML_DOTKSBML_DOT__peg_._1622 or 1590__SBML_DOTKSBML_DOT__peg_._1638 or 1590__SBML_DOTKSBML_DOT__peg_._3160

15. 2-dehydro-3-deoxy-D-galactonate-6-phosphate D-glyceraldehyde-3-phosphate-lyase (pyruvate-forming) (rxn00783_c), EC 4.1.2.21, 4.1.2.55
   2-Dehydro-3-deoxy-D-galactonate 6-phosphate <-> Pyruvate + Glyceraldehyde3-phosphate  (cytosol)
   Genes: 1590__SBML_DOTKSBML_DOT__peg_._2747

16. rxn03838 (rxn03838_c), EC 3.2.1.22
   H2O + Manninotriose -> Galactose + Melibiose  (cytosol)
   Genes: 1590__SBML_DOTKSBML_DOT__peg_._1770

Genes: 1590__SBML_DOTKSBML_DOT__peg_._3060, 1590__SBML_DOTKSBML_DOT__peg_._933, 1590__SBML_DOTKSBML_DOT__peg_._2625, 1590__SBML_DOTKSBML_DOT__peg_._36, 1590__SBML_DOTKSBML_DOT__peg_._1773, 1590__SBML_DOTKSBML_DOT__peg_._1774, 1590__SBML_DOTKSBML_DOT__peg_._2384, 1590__SBML_DOTKSBML_DOT__peg_._2634, 1590__SBML_DOTKSBML_DOT__peg_._1619, 1590__SBML_DOTKSBML_DOT__peg_._1622, 1590__SBML_DOTKSBML_DOT__peg_._1638, 1590__SBML_DOTKSBML_DOT__peg_._3160, 1590__SBML_DOTKSBML_DOT__peg_._3033, 1590__SBML_DOTKSBML_DOT__peg_._3189, 1590__SBML_DOTKSBML_DOT__peg_._1707, 1590__SBML_DOTKSBML_DOT__peg_._1770, 1590__SBML_DOTKSBML_DOT__peg_._1716, 1590__SBML_DOTKSBML_DOT__peg_._117, 1590__SBML_DOTKSBML_DOT__peg_._1775, 1590__SBML_DOTKSBML_DOT__peg_._2747